communityA_1367212_3_modelXA_525362_3_model (LuisSoares/MMinte): Exchange and demand reactions
Organism: [Clostridium] cellulosi CS-4-4
116 reactions.

Boundary reactions, compartment u, both ways: Cys-Gly; H+; Cbl; Folate; Ca2+; L-alanylglycine; Phosphate; Sulfate; L-Methionine; Ala-Leu; GLUM; D-Alanine; ala-L-asp-L; L-Leucine; Maltose; Salicin; chromate; gly-pro-L; N-Acetyl-D-glucosamine; hexanesulfonate; NH3; D-Glucose; Dulcose; CELB; Uracil; Gly-Gln; L-Valine; Mg; L-Lysine; TRHL; Cd2+; Glycine; H2S; Putrescine; L-Methionine S-oxide; PAN; Spermidine; Riboflavin; D-Mannitol; L-Proline; BET; ARSENOBETAINE; gly-glu-L; D-Mannose; L-methionine R-oxide; ala-L-Thr-L; Cl-; Sulfoacetate; Na+; Thiamin; L-Phenylalanine; glycogen(n-1); Arsenite; methanesulfonate; gly-asn-L; K+; Nitrate; Amylotriose; XAN; LACT; gly-asp-L; Nitrite; D-Methionine; Vitamin B12; CO2; L-Serine; Ursin; ethanesulfonate; Fe2+; Thyminose; Co2+; Ala-Gln; Glycerol; L-Arabinose; Heme; Zn2+; D-Ribose; D-Serine; Gly-Cys; Gly-Met; ala-L-glu-L; L-Isoleucine; MOPS; Thiamine phosphate; L-Glutamate; Xylose; Isethionate; Gly-Leu; BIOT; Ferrichrome; O2; Pb; H2O; 4-5-dihydroxy-2-3-pentanedione; Mn2+; Gly-Tyr; Gly-Phe; butanesulfonate; Taurine; Arsenate; met-L-ala-L; Maltohexaose; HYXN; Hg2+; Sucrose; Sorbitol; Biomass; L-Glutamine; L-Cysteate; Cu2+; Vitamin B12r; Ala-His; Glycerol-3-phosphate; PPi; fe3; D-Fructose.